One subsystem of Sinorhizobium_meliloti_1021_SEED_model (diCenzo-GC/Tn-Core), a genome-scale metabolic model of Sinorhizobium meliloti 1021: 16 reactions and 37 genes.
The model file names no subsystems; reactions are grouped by the subsystem or pathway that their identifiers have in BiGG, VMH, KEGG or MetaCyc, so a group may be only a fragment of its pathway.

reaction | equation | compartment | EC | gene rule | PMID
L-1-Pyrroline-5-carboxylate:NAD+ oxidoreductase | 2 H2O + NAD + 1-Pyrroline-5-carboxylate <=> H+ + NADH + L-Glutamate | cytosol_0 | 1.5.1.12 | smc02181 | -
L-Glutamate:ammonia ligase (ADP-forming) | ATP + NH3 + L-Glutamate => H+ + Phosphate + L-Glutamine + ADP | cytosol_0 | 6.3.1.2 | smc00948 or smb20745 or smc00762 or smc01594 or smc02352 | -
L-Glutamine:D-fructose-6-phosphate aminotransferase (hexose | D-fructose-6-phosphate + L-Glutamine <=> L-Glutamate + D-Glucosamine phosphate | cytosol_0 | 2.6.1.16 | sma0878 or smc00231 | -
L-Aspartate:2-oxoglutarate aminotransferase | L-Aspartate + 2-Oxoglutarate <=> Oxaloacetate + L-Glutamate | cytosol_0 | 2.6.1.1 | smc04326 or smc01578 or smc00294 or smc00387 or smc02262 or smb20039 or smc01969 or smc04386 | -
L-Glutamate:NADP+ oxidoreductase (transaminating) | NADP + 2 L-Glutamate <=> H+ + 2-Oxoglutarate + L-Glutamine + NADPH | cytosol_0 | 1.4.1.13 | (smc04026 or smc01814) and smc04028 | -
4-Aminobutanoate:2-oxoglutarate aminotransferase | GABA + 2-Oxoglutarate <=> 4-Oxobutanoate + L-Glutamate | cytosol_0 | 2.6.1.19 | smb21186 or smb20423 | -
L-Glutamate:NAD+ oxidoreductase (deaminating) | H2O + NAD + L-Glutamate <=> H+ + NH3 + NADH + 2-Oxoglutarate | cytosol_0 | 1.4.1.4 | smc04085 | -
L-Glutamate:NADP+ oxidoreductase (deaminating) | H2O + NADP + L-Glutamate <=> NADPH + NH3 + 2-Oxoglutarate + H+ | cytosol_0 | 1.4.1.4 | sma0228 | -
Succinate-semialdehyde:NADP+ oxidoreductase | NADP + H2O + 4-Oxobutanoate => 2 H+ + Succinate + NADPH | cytosol_0 | 1.2.1.16 | sma0260 or smb21185 or sma0805 or smc02780 or smb20424 or sma1848 | -
L-Glutamine amidohydrolase | H2O + L-Glutamine => NH3 + L-Glutamate | cytosol_0 | 6.3.5.5 | smc00486 | -
L-aspartate:L-glutamine amido-ligase (AMP-forming) | ATP + H2O + L-Aspartate + L-Glutamine => AMP + L-Asparagine + PPi + L-Glutamate | cytosol_0 | 6.3.5.4 | smb20652 | -
L-Aspartic acid:oxygen oxidoreductase (deaminating) | L-Aspartate + H2O + O2 => Oxaloacetate + NH3 + H2O2 | cytosol_0 | 1.4.3.16 | smc02599 | -
L-Citrulline:L-aspartate ligase (AMP-forming) | ATP + L-Aspartate + Citrulline <=> AMP + L-Argininosuccinate + PPi | cytosol_0 | 6.3.4.5 | smc03826 | -
N-(L-Argininosuccinate) arginie-lyase | L-Argininosuccinate <=> Fumarate + L-Arginine | cytosol_0 | 4.3.2.1 | smc00725 or smb21094 | -
L-Alanine:glyoxylate aminotransferase | Glyoxalate + L-Alanine <=> Pyruvate + Glycine | cytosol_0 | 2.6.1.44 | sma1495 and sma1495 | -
L-Alanine:NAD+ oxidoreductase (deaminating) | H2O + NAD + L-Alanine <=> H+ + Pyruvate + NH3 + NADH | cytosol_0 | 1.4.1.1 | smc01169 | -

Subsystem: Alanine, aspartate and glutamate metabolism